Fatty acid elongation in an organism or community that the file does not name
Subsystem of 2023-04-19_First_EC_model (eljungqvist/eciGEL), a genome-scale metabolic model of an organism or community that the file does not name. It holds 55 reactions and 6 genes.
The model file names no subsystems; reactions are grouped by the subsystem or pathway that their identifiers have in BiGG, VMH, KEGG or MetaCyc, so a group may be only a fragment of its pathway.

1. butanoyl-CoA:acetyl-CoA C-butanoyltransferase, EC 2.3.1.9, 2.3.1.16
   CoA + 3-Oxohexanoyl-CoA -> Acetyl-CoA + Butanoyl-CoA  (cytosol)
   Genes: G_IB49_09535

2. butanoyl-CoA:acetyl-CoA C-butanoyltransferase, EC 2.3.1.9, 2.3.1.16
   CoA + 3-Oxohexanoyl-CoA -> Acetyl-CoA + Butanoyl-CoA  (cytosol)
   Genes: G_IB49_01860

3. butanoyl-CoA:acetyl-CoA C-butanoyltransferase, EC 2.3.1.9, 2.3.1.16
   CoA + 3-Oxohexanoyl-CoA -> Acetyl-CoA + Butanoyl-CoA  (cytosol)
   Genes: G_IB49_07135

4. butanoyl-CoA:acetyl-CoA C-butanoyltransferase, EC 2.3.1.9, 2.3.1.16
   CoA + 3-Oxohexanoyl-CoA -> Acetyl-CoA + Butanoyl-CoA  (cytosol)
   Genes: G_IB49_05740

5. Octanoyl-CoA:acetyl-CoA C-acyltransferase, EC 2.3.1.16
   CoA + 3-Oxodecanoyl-CoA -> Acetyl-CoA + Octanoyl-CoA  (cytosol)
   Genes: G_IB49_01860

6. Octanoyl-CoA:acetyl-CoA C-acyltransferase, EC 2.3.1.16
   CoA + 3-Oxodecanoyl-CoA -> Acetyl-CoA + Octanoyl-CoA  (cytosol)
   Genes: G_IB49_07135

7. Octanoyl-CoA:acetyl-CoA C-acyltransferase, EC 2.3.1.16
   CoA + 3-Oxodecanoyl-CoA -> Acetyl-CoA + Octanoyl-CoA  (cytosol)
   Genes: G_IB49_05740

8. Lauroyl-CoA:acetyl-CoA C-acyltransferase, EC 2.3.1.16
   CoA + 3-Oxotetradecanoyl-CoA -> Acetyl-CoA + Lauroyl-CoA  (cytosol)
   Genes: G_IB49_01860

9. Lauroyl-CoA:acetyl-CoA C-acyltransferase, EC 2.3.1.16
   CoA + 3-Oxotetradecanoyl-CoA -> Acetyl-CoA + Lauroyl-CoA  (cytosol)
   Genes: G_IB49_07135

10. Lauroyl-CoA:acetyl-CoA C-acyltransferase, EC 2.3.1.16
   CoA + 3-Oxotetradecanoyl-CoA -> Acetyl-CoA + Lauroyl-CoA  (cytosol)
   Genes: G_IB49_05740

11. myristoyl-CoA:acetylCoA C-myristoyltransferase, EC 2.3.1.16, 2.3.1.155
   CoA + 3-Oxopalmitoyl-CoA -> Acetyl-CoA + Tetradecanoyl-CoA  (cytosol)
   Genes: G_IB49_01860

12. myristoyl-CoA:acetylCoA C-myristoyltransferase, EC 2.3.1.16, 2.3.1.155
   CoA + 3-Oxopalmitoyl-CoA -> Acetyl-CoA + Tetradecanoyl-CoA  (cytosol)
   Genes: G_IB49_07135

13. myristoyl-CoA:acetylCoA C-myristoyltransferase, EC 2.3.1.16, 2.3.1.155
   CoA + 3-Oxopalmitoyl-CoA -> Acetyl-CoA + Tetradecanoyl-CoA  (cytosol)
   Genes: G_IB49_05740

14. (S)-3-Hydroxydodecanoyl-CoA hydro-lyase, EC 4.2.1.17, 4.2.1.74
   (S)-3-Hydroxydodecanoyl-CoA -> H2O + 2-trans-Dodecenoyl-CoA  (cytosol)
   Genes: G_IB49_09530

15. (S)-3-Hydroxydodecanoyl-CoA hydro-lyase (reversible), EC 4.2.1.17, 4.2.1.74
   H2O + 2-trans-Dodecenoyl-CoA -> (S)-3-Hydroxydodecanoyl-CoA  (cytosol)
   Genes: G_IB49_09530

16. (S)-3-Hydroxydodecanoyl-CoA hydro-lyase, EC 4.2.1.17, 4.2.1.74
   (S)-3-Hydroxydodecanoyl-CoA -> H2O + 2-trans-Dodecenoyl-CoA  (cytosol)
   Genes: G_IB49_05315

17. (S)-3-Hydroxydodecanoyl-CoA hydro-lyase (reversible), EC 4.2.1.17, 4.2.1.74
   H2O + 2-trans-Dodecenoyl-CoA -> (S)-3-Hydroxydodecanoyl-CoA  (cytosol)
   Genes: G_IB49_05315

18. (S)-3-hydroxydodecanoyl-CoA:NAD+ oxidoreductase, EC 1.1.1.35, 1.1.1.211
   NAD+ + (S)-3-Hydroxydodecanoyl-CoA -> NADH + H+ + 3-Oxododecanoyl-CoA  (cytosol)
   Genes: G_IB49_09530

19. (S)-3-hydroxydodecanoyl-CoA:NAD+ oxidoreductase (reversible), EC 1.1.1.35, 1.1.1.211
   NADH + H+ + 3-Oxododecanoyl-CoA -> NAD+ + (S)-3-Hydroxydodecanoyl-CoA  (cytosol)
   Genes: G_IB49_09530

20. Decanoyl-CoA:acetyl-CoA C-acyltransferase, EC 2.3.1.16
   CoA + 3-Oxododecanoyl-CoA -> Acetyl-CoA + Decanoyl-CoA  (cytosol)
   Genes: G_IB49_01860

21. Decanoyl-CoA:acetyl-CoA C-acyltransferase, EC 2.3.1.16
   CoA + 3-Oxododecanoyl-CoA -> Acetyl-CoA + Decanoyl-CoA  (cytosol)
   Genes: G_IB49_07135

22. Decanoyl-CoA:acetyl-CoA C-acyltransferase, EC 2.3.1.16
   CoA + 3-Oxododecanoyl-CoA -> Acetyl-CoA + Decanoyl-CoA  (cytosol)
   Genes: G_IB49_05740

23. (S)-3-Hydroxyhexadecanoyl-CoA:NAD+ oxidoreductase, EC 1.1.1.35, 1.1.1.211
   NAD+ + (S)-3-Hydroxyhexadecanoyl-CoA -> NADH + H+ + 3-Oxopalmitoyl-CoA  (cytosol)
   Genes: G_IB49_09530

24. (S)-3-Hydroxyhexadecanoyl-CoA:NAD+ oxidoreductase (reversible), EC 1.1.1.35, 1.1.1.211
   NADH + H+ + 3-Oxopalmitoyl-CoA -> NAD+ + (S)-3-Hydroxyhexadecanoyl-CoA  (cytosol)
   Genes: G_IB49_09530

25. (S)-3-Hydroxyhexadecanoyl-CoA hydro-lyase, EC 4.2.1.17, 4.2.1.74
   (S)-3-Hydroxyhexadecanoyl-CoA -> H2O + trans-Hexadec-2-enoyl-CoA  (cytosol)
   Genes: G_IB49_09530

26. (S)-3-Hydroxyhexadecanoyl-CoA hydro-lyase (reversible), EC 4.2.1.17, 4.2.1.74
   H2O + trans-Hexadec-2-enoyl-CoA -> (S)-3-Hydroxyhexadecanoyl-CoA  (cytosol)
   Genes: G_IB49_09530

27. (S)-3-Hydroxyhexadecanoyl-CoA hydro-lyase, EC 4.2.1.17, 4.2.1.74
   (S)-3-Hydroxyhexadecanoyl-CoA -> H2O + trans-Hexadec-2-enoyl-CoA  (cytosol)
   Genes: G_IB49_05315

28. (S)-3-Hydroxyhexadecanoyl-CoA hydro-lyase (reversible), EC 4.2.1.17, 4.2.1.74
   H2O + trans-Hexadec-2-enoyl-CoA -> (S)-3-Hydroxyhexadecanoyl-CoA  (cytosol)
   Genes: G_IB49_05315

29. (S)-3-Hydroxytetradecanoyl-CoA:NAD+ oxidoreductase, EC 1.1.1.35, 1.1.1.211
   NAD+ + (S)-3-Hydroxytetradecanoyl-CoA -> NADH + H+ + 3-Oxotetradecanoyl-CoA  (cytosol)
   Genes: G_IB49_09530

30. (S)-3-Hydroxytetradecanoyl-CoA:NAD+ oxidoreductase (reversible), EC 1.1.1.35, 1.1.1.211
   NADH + H+ + 3-Oxotetradecanoyl-CoA -> NAD+ + (S)-3-Hydroxytetradecanoyl-CoA  (cytosol)
   Genes: G_IB49_09530

31. (S)-3-Hydroxytetradecanoyl-CoA hydro-lyase, EC 4.2.1.17, 4.2.1.74
   (S)-3-Hydroxytetradecanoyl-CoA -> H2O + trans-Tetradec-2-enoyl-CoA  (cytosol)
   Genes: G_IB49_09530

32. (S)-3-Hydroxytetradecanoyl-CoA hydro-lyase (reversible), EC 4.2.1.17, 4.2.1.74
   H2O + trans-Tetradec-2-enoyl-CoA -> (S)-3-Hydroxytetradecanoyl-CoA  (cytosol)
   Genes: G_IB49_09530

33. (S)-3-Hydroxytetradecanoyl-CoA hydro-lyase, EC 4.2.1.17, 4.2.1.74
   (S)-3-Hydroxytetradecanoyl-CoA -> H2O + trans-Tetradec-2-enoyl-CoA  (cytosol)
   Genes: G_IB49_05315

34. (S)-3-Hydroxytetradecanoyl-CoA hydro-lyase (reversible), EC 4.2.1.17, 4.2.1.74
   H2O + trans-Tetradec-2-enoyl-CoA -> (S)-3-Hydroxytetradecanoyl-CoA  (cytosol)
   Genes: G_IB49_05315

35. (S)-hydroxydecanoyl-CoA:NAD+ oxidoreductase, EC 1.1.1.35, 1.1.1.211
   NAD+ + (S)-Hydroxydecanoyl-CoA -> NADH + H+ + 3-Oxodecanoyl-CoA  (cytosol)
   Genes: G_IB49_09530

36. (S)-hydroxydecanoyl-CoA:NAD+ oxidoreductase (reversible), EC 1.1.1.35, 1.1.1.211
   NADH + H+ + 3-Oxodecanoyl-CoA -> NAD+ + (S)-Hydroxydecanoyl-CoA  (cytosol)
   Genes: G_IB49_09530

37. (S)-Hydroxydecanoyl-CoA hydro-lyase, EC 4.2.1.17, 4.2.1.74
   (S)-Hydroxydecanoyl-CoA -> H2O + trans-Dec-2-enoyl-CoA  (cytosol)
   Genes: G_IB49_09530

38. (S)-Hydroxydecanoyl-CoA hydro-lyase (reversible), EC 4.2.1.17, 4.2.1.74
   H2O + trans-Dec-2-enoyl-CoA -> (S)-Hydroxydecanoyl-CoA  (cytosol)
   Genes: G_IB49_09530

39. (S)-Hydroxydecanoyl-CoA hydro-lyase, EC 4.2.1.17, 4.2.1.74
   (S)-Hydroxydecanoyl-CoA -> H2O + trans-Dec-2-enoyl-CoA  (cytosol)
   Genes: G_IB49_05315

40. (S)-Hydroxydecanoyl-CoA hydro-lyase (reversible), EC 4.2.1.17, 4.2.1.74
   H2O + trans-Dec-2-enoyl-CoA -> (S)-Hydroxydecanoyl-CoA  (cytosol)
   Genes: G_IB49_05315

41. (S)-hydroxyoctanoyl-CoA:NAD+ oxidoreductase, EC 1.1.1.35, 1.1.1.211
   NAD+ + (S)-3-Hydroxyoctanoyl-CoA -> NADH + H+ + 3-Oxooctanoyl-CoA  (cytosol)
   Genes: G_IB49_09530

42. (S)-hydroxyoctanoyl-CoA:NAD+ oxidoreductase (reversible), EC 1.1.1.35, 1.1.1.211
   NADH + H+ + 3-Oxooctanoyl-CoA -> NAD+ + (S)-3-Hydroxyoctanoyl-CoA  (cytosol)
   Genes: G_IB49_09530

43. (S)-Hydroxyoctanoyl-CoA hydro-lyase, EC 4.2.1.17, 4.2.1.74
   (S)-3-Hydroxyoctanoyl-CoA -> H2O + trans-Oct-2-enoyl-CoA  (cytosol)
   Genes: G_IB49_09530

44. (S)-Hydroxyoctanoyl-CoA hydro-lyase (reversible), EC 4.2.1.17, 4.2.1.74
   H2O + trans-Oct-2-enoyl-CoA -> (S)-3-Hydroxyoctanoyl-CoA  (cytosol)
   Genes: G_IB49_09530

45. (S)-Hydroxyoctanoyl-CoA hydro-lyase, EC 4.2.1.17, 4.2.1.74
   (S)-3-Hydroxyoctanoyl-CoA -> H2O + trans-Oct-2-enoyl-CoA  (cytosol)
   Genes: G_IB49_05315

46. (S)-Hydroxyoctanoyl-CoA hydro-lyase (reversible), EC 4.2.1.17, 4.2.1.74
   H2O + trans-Oct-2-enoyl-CoA -> (S)-3-Hydroxyoctanoyl-CoA  (cytosol)
   Genes: G_IB49_05315

47. Hexanoyl-CoA:acetyl-CoA C-acyltransferase, EC 2.3.1.16
   CoA + 3-Oxooctanoyl-CoA -> Acetyl-CoA + Hexanoyl-CoA  (cytosol)
   Genes: G_IB49_01860

48. Hexanoyl-CoA:acetyl-CoA C-acyltransferase, EC 2.3.1.16
   CoA + 3-Oxooctanoyl-CoA -> Acetyl-CoA + Hexanoyl-CoA  (cytosol)
   Genes: G_IB49_07135

49. Hexanoyl-CoA:acetyl-CoA C-acyltransferase, EC 2.3.1.16
   CoA + 3-Oxooctanoyl-CoA -> Acetyl-CoA + Hexanoyl-CoA  (cytosol)
   Genes: G_IB49_05740

50. (S)-hydroxyhexanoyl-CoA:NAD+ oxidoreductase, EC 1.1.1.35, 1.1.1.211
   NAD+ + (S)-Hydroxyhexanoyl-CoA -> NADH + H+ + 3-Oxohexanoyl-CoA  (cytosol)
   Genes: G_IB49_09530

51. (S)-hydroxyhexanoyl-CoA:NAD+ oxidoreductase (reversible), EC 1.1.1.35, 1.1.1.211
   NADH + H+ + 3-Oxohexanoyl-CoA -> NAD+ + (S)-Hydroxyhexanoyl-CoA  (cytosol)
   Genes: G_IB49_09530

52. (S)-Hydroxyhexanoyl-CoA hydro-lyase, EC 4.2.1.17, 4.2.1.74
   (S)-Hydroxyhexanoyl-CoA -> H2O + trans-Hex-2-enoyl-CoA  (cytosol)
   Genes: G_IB49_09530

53. (S)-Hydroxyhexanoyl-CoA hydro-lyase (reversible), EC 4.2.1.17, 4.2.1.74
   H2O + trans-Hex-2-enoyl-CoA -> (S)-Hydroxyhexanoyl-CoA  (cytosol)
   Genes: G_IB49_09530

54. (S)-Hydroxyhexanoyl-CoA hydro-lyase, EC 4.2.1.17, 4.2.1.74
   (S)-Hydroxyhexanoyl-CoA -> H2O + trans-Hex-2-enoyl-CoA  (cytosol)
   Genes: G_IB49_05315

55. (S)-Hydroxyhexanoyl-CoA hydro-lyase (reversible), EC 4.2.1.17, 4.2.1.74
   H2O + trans-Hex-2-enoyl-CoA -> (S)-Hydroxyhexanoyl-CoA  (cytosol)
   Genes: G_IB49_05315

Genes: G_IB49_09535, G_IB49_01860, G_IB49_07135, G_IB49_05740, G_IB49_09530, G_IB49_05315